One subsystem of Enterobacter-Hormaechei (paromita98/RECONSTRUCTION-OF-GENOME-SCALE-METABOLIC-MODEL), a genome-scale metabolic model of Enterobacter hormaechei: 18 reactions and 11 genes.

- H+ + ADP + Phosphoenolpyruvate → Pyruvate + ATP in the cytosol. ATP:pyruvate 2-O-phosphotransferase (EC 2.7.1.40), encoded by NZ_CP035385_1_1999276_1997873 or NZ_CP035385_1_2841528_2843135.
- 2-Oxoglutarate + L-Alanine ⇌ Pyruvate + L-Glutamate in the cytosol. L-Alanine:2-oxoglutarate aminotransferase (EC 2.6.1.2), encoded by NZ_CP035385_1_3290971_3292182.
- 2-Oxoglutarate + L-Aspartate ⇌ L-Glutamate + Oxaloacetate in the cytosol. L-Aspartate:2-oxoglutarate aminotransferase (EC 2.6.1.1), encoded by NZ_CP035385_1_1581564_1580377 or NZ_CP035385_1_326841_328031.
- 2-Oxoglutarate + L-Phenylalanine ⇌ L-Glutamate + Phenylpyruvate in the cytosol. L-Phenylalanine:2-oxoglutarate aminotransferase (EC 2.6.1.57), encoded by NZ_CP035385_1_1581564_1580377 or NZ_CP035385_1_326841_328031.
- 2-Oxoglutarate + L-Tyrosine ⇌ L-Glutamate + p-hydroxyphenylpyruvate in the cytosol. L-Tyrosine:2-oxoglutarate aminotransferase (EC 2.6.1.57), encoded by NZ_CP035385_1_1581564_1580377 or NZ_CP035385_1_326841_328031.
- 2-Oxoglutarate + L-Cysteine ⇌ L-Glutamate + Mercaptopyruvate in the cytosol. L-Cysteine:2-oxoglutarate aminotransferase (EC 2.6.1.3), encoded by NZ_CP035385_1_1581564_1580377 or NZ_CP035385_1_326841_328031.
- 2-Oxoglutarate + L-Cysteate ⇌ L-Glutamate + 3-Sulfopyruvate in the cytosol. L-Cysteate:2-oxoglutarate aminotransferase (EC 2.6.1.1), encoded by NZ_CP035385_1_1581564_1580377 or NZ_CP035385_1_326841_328031.
- 2-Oxoglutarate + 3-Sulfinoalanine ⇌ L-Glutamate + 3-Sulfinopyruvate in the cytosol. 3-Sulfino-L-alanine:2-oxoglutarate aminotransferase (EC 2.6.1.1), encoded by NZ_CP035385_1_1581564_1580377 or NZ_CP035385_1_326841_328031.
- 2-Oxoglutarate + (2S,4R)-2-amino-4-hydroxypentanedioate ⇌ L-Glutamate + (2R)-2-hydroxy-4-oxopentanedioate in the cytosol. L-erythro-4-Hydroxyglutamate:2-oxoglutarate aminotransferase (EC 2.6.1.1), encoded by NZ_CP035385_1_1581564_1580377 or NZ_CP035385_1_326841_328031 or NZ_CP035385_1_4185673_4184906 or NZ_CP035385_1_587005_586262.
- NAD + L-Malate ⇌ H+ + NADH + Oxaloacetate in the cytosol. (S)-malate:NAD+ oxidoreductase (EC 1.1.1.37), encoded by NZ_CP035385_1_4297730_4296855.
- L-Alanine ⇌ D-Alanine in the cytosol. alanine racemase (EC 5.1.1.10, 5.1.1.1), encoded by NZ_CP035385_1_2772169_2771111 or NZ_CP035385_1_325673_326716 or NZ_CP035385_1_3784762_3784076.
- H+ + Phosphoenolpyruvate + GDP → Pyruvate + GTP in the cytosol. GTP:pyruvate 2-O-phosphotransferase (EC 2.7.1.40), encoded by NZ_CP035385_1_1999276_1997873 or NZ_CP035385_1_2841528_2843135.
- H+ + Phosphoenolpyruvate + CDP → Pyruvate + CTP in the cytosol. CTP:pyruvate 2-O-phosphotransferase (EC 2.7.1.40), encoded by NZ_CP035385_1_1999276_1997873 or NZ_CP035385_1_2841528_2843135.
- H+ + UDP + Phosphoenolpyruvate → Pyruvate + UTP in the cytosol. UTP:pyruvate 2-O-phosphotransferase (EC 2.7.1.40), encoded by NZ_CP035385_1_1999276_1997873 or NZ_CP035385_1_2841528_2843135.
- H+ + Phosphoenolpyruvate + IDP → Pyruvate + ITP in the cytosol. ITP:pyruvate 2-O-phosphotransferase (EC 2.7.1.40), encoded by NZ_CP035385_1_1999276_1997873 or NZ_CP035385_1_2841528_2843135.
- H+ + Phosphoenolpyruvate + dADP → Pyruvate + dATP in the cytosol. dATP:pyruvate 2-O-phosphotransferase (EC 2.7.1.40), encoded by NZ_CP035385_1_1999276_1997873 or NZ_CP035385_1_2841528_2843135.
- H+ + Phosphoenolpyruvate + dGDP → Pyruvate + dGTP in the cytosol. dGTP:pyruvate 2-O-phosphotransferase (EC 2.7.1.40), encoded by NZ_CP035385_1_1999276_1997873 or NZ_CP035385_1_2841528_2843135.
- H+ + Phosphoenolpyruvate + NDP → Pyruvate + NTP in the cytosol. NTP:pyruvate O2-phosphotransferase (EC 2.7.1.40), encoded by NZ_CP035385_1_1999276_1997873 or NZ_CP035385_1_2841528_2843135.

Genes: NZ_CP035385_1_1999276_1997873, NZ_CP035385_1_2841528_2843135, NZ_CP035385_1_3290971_3292182, NZ_CP035385_1_4297730_4296855, NZ_CP035385_1_1581564_1580377, NZ_CP035385_1_326841_328031, NZ_CP035385_1_2772169_2771111, NZ_CP035385_1_325673_326716, NZ_CP035385_1_3784762_3784076, NZ_CP035385_1_4185673_4184906, NZ_CP035385_1_587005_586262

Subsystem: anaerobic energy metabolism (invertebrates, cytosol)